Secondary transporters in Methanosarcina acetivorans C2A
Subsystem of OptFlux repository model iMB745, a genome-scale metabolic model of Methanosarcina acetivorans C2A. It holds 1 reaction and 3 genes.
The model file names no subsystems; reactions are grouped by the subsystem or pathway that their identifiers have in BiGG, VMH, KEGG or MetaCyc, so a group may be only a fragment of its pathway.

- ca2 [cytoplasm] + na1 [extracellular] ⇌ ca2 [extracellular] + na1 [cytoplasm]. CAt6, encoded by MA_RS10455 or MA_RS14770 or MA_RS15815.

Genes: MA_RS10455, MA_RS14770, MA_RS15815